Cardiolipin Biosynthesis CL(i-14:0/i-13:0/a-15:0/a-13:0) (SMP0062006, PW062958)

Organism: Homo sapiens
Category: Disease

Steps
1. NADH + Dihydroxyacetone phosphate + Hydrogen Ion => NAD + Glycerol 3-phosphate; catalyst: Glycerol-3-phosphate dehydrogenase [NAD(+)], cytoplasmic (GPD1)
2. Isotetradecanoyl-CoA + Glycerol 3-phosphate => Coenzyme A + LPA(i-14:0/0:0); catalyst: Glycerol-3-phosphate acyltransferase 1, mitochondrial (GPAM)
3. LPA(i-14:0/0:0) + Isotridecanoyl-CoA => PA(i-14:0/i-13:0) + Coenzyme A; catalyst: 1-acyl-sn-glycerol-3-phosphate acyltransferase epsilon (AGPAT5)
4. PA(i-14:0/i-13:0) + Cytidine triphosphate => CDP-DG(i-14:0/i-13:0) + Pyrophosphate; catalyst: Phosphatidate cytidylyltransferase 2 (CDS2); EC 2.7.7.41
5. CDP-DG(i-14:0/i-13:0) + Glycerol 3-phosphate => Cytidine monophosphate + PGP(i-14:0/i-13:0); catalyst: CDP-diacylglycerol--glycerol-3-phosphate 3-phosphatidyltransferase, mitochondrial (PGS1); EC 2.7.8.5
6. Water + PGP(i-14:0/i-13:0) => PG(i-14:0/i-13:0) + Phosphate; catalyst: Phosphatidylglycerophosphatase and protein-tyrosine phosphatase 1 (PTPMT1)
7. PG(i-14:0/i-13:0) + CDP-DG(a-15:0/a-13:0) => Cytidine monophosphate + CL(i-14:0/i-13:0/a-15:0/a-13:0); catalyst: Cardiolipin synthase (CRLS1)

Linked pathways
Glycolysis via Dihydroxyacetone phosphate

Proteins
Phosphatidate cytidylyltransferase 2 (CDS2, O95674); Cardiolipin synthase (CRLS1, Q9UJA2); CDP-diacylglycerol--glycerol-3-phosphate 3-phosphatidyltransferase, mitochondrial (PGS1, Q32NB8); Glycerol-3-phosphate acyltransferase 1, mitochondrial (GPAM, Q9HCL2); Glycerol-3-phosphate dehydrogenase [NAD(+)], cytoplasmic (GPD1, P21695); Phosphatidylglycerophosphatase and protein-tyrosine phosphatase 1 (PTPMT1, Q8WUK0); 1-acyl-sn-glycerol-3-phosphate acyltransferase epsilon (AGPAT5, Q9NUQ2)

Metabolites
CDP-DG(a-15:0/a-13:0); CDP-DG(i-14:0/i-13:0); CL(i-14:0/i-13:0/a-15:0/a-13:0); Coenzyme A; Cytidine monophosphate; Cytidine triphosphate; Dihydroxyacetone phosphate; Glycerol 3-phosphate; Hydrogen Ion; Isotetradecanoyl-CoA; Isotridecanoyl-CoA; LPA(i-14:0/0:0); NAD; NADH; PA(i-14:0/i-13:0); PG(i-14:0/i-13:0); PGP(i-14:0/i-13:0); Phosphate; Pyrophosphate; Water

Summary
Cardiolipin (CL) is an important component of the inner mitochondrial membrane where it constitutes about 20% of the total lipid composition. It is essential for the optimal function of numerous enzymes that are involved in mitochondrial energy metabolism. (Wikipedia) Cardiolipin biosynthesis occurs mainly in the mitochondria, but there also exists an alternative synthesis route for CDP-diacylglycerol that takes place in the endoplasmic reticulum. This second route may supplement this pathway. All membrane-localized enzymes are coloured dark green in the image. First, dihydroxyacetone phosphate (or glycerone phosphate) from glycolysis is used by the cytosolic enzyme glycerol-3-phosphate dehydrogenase [NAD(+)] to synthesize sn-glycerol 3-phosphate. Second, the mitochondrial outer membrane enzyme glycerol-3-phosphate acyltransferase esterifies an acyl-group to the sn-1 position of sn-glycerol 3-phosphate to form 1-acyl-sn-glycerol 3-phosphate (lysophosphatidic acid or LPA). Third, the enzyme 1-acyl-sn-glycerol-3-phosphate acyltransferase converts LPA into phosphatidic acid (PA or 1,2-diacyl-sn-glycerol 3-phosphate) by esterifying an acyl-group to the sn-2 position of the glycerol backbone. PA is then transferred to the inner mitochondrial membrane to continue cardiolipin synthesis. Fourth, magnesium-dependent phosphatidate cytidylyltransferase catalyzes the conversion of PA into CDP-diacylglycerol. Fifth, CDP-diacylglycerol--glycerol-3-phosphate 3-phosphatidyltransferase synthesizes phosphatidylglycerophosphate (PGP). Sixth, phosphatidylglycerophosphatase and protein-tyrosine phosphatase dephosphorylates PGP to form phosphatidylglycerol (PG). Last, cardiolipin synthase catalyzes the synthesis of cardiolipin by transferring a phosphatidyl group from a second CDP-diacylglycerol to PG. It requires a divalent metal cation cofactor. Newly synthesized cardiolipins undergo remodeling, a process carried out by the enzyme tafazzin. A mutated tafazzin gene disrupts this post-synthetic remodeling and causes Barth syndrome (BTHS), an X-linked human disease (PMID: 16973164). BTHS patients seem to lack acyl specificity and consequently, many potential cardiolipin species can exist (PMID: 16226238).

References
PMID 16678169, PMID 21173190, PMID 22409430, PMID 18238778, PMID 16460752, PMID 24549054, PMID 7772607, PMID 14702039, PMID 17974005